beta-Alanine metabolism in Halanaerobium hydrogeniformans
Subsystem of KBase model GCF_000166415.1, a genome-scale metabolic model of Halanaerobium hydrogeniformans. It holds 3 reactions and 1 gene.
The model file names no subsystems; reactions are grouped by the subsystem or pathway that their identifiers have in BiGG, VMH, KEGG or MetaCyc, so a group may be only a fragment of its pathway.

- 3-Hydroxypropanoyl-CoA ⇌ H2O + Acrylyl-CoA in the cytosol. 3-Hydroxypropionyl-CoA hydro-lyase (EC 4.2.1.116, 4.2.1.17), encoded by HALSA_RS01955.
- L-Aspartate + H+ → CO2 + beta-Alanine in the cytosol. L-aspartate 1-carboxy-lyase (beta-alanine-forming) (EC 4.1.1.11, 4.1.1.15), no gene assigned.
- ATP + beta-Alanine + Pantoate → PPi + AMP + 2 H+ + PAN in the cytosol. (R)-Pantoate:beta-alanine ligase (AMP-forming) (EC 6.3.2.1), no gene assigned.